Riboflavin metabolism in Gardnerella vaginalis
Subsystem of 2702.176 (emmamglass/Gardnerella_Pangenome), a genome-scale metabolic model of Gardnerella vaginalis. It holds 5 reactions and 4 genes.
The model file names no subsystems; reactions are grouped by the subsystem or pathway that their identifiers have in BiGG, VMH, KEGG or MetaCyc, so a group may be only a fragment of its pathway.
The model names genes by KEGG entries, such as clt:CM240_0372. These are probably homologs, not this organism's own genes.

1. 5-amino-6-(5-phosphoribitylamino)uracil phosphatase (rxn31834_c), EC 3.1.3.-, 3.1.3.104
   5-Amino-6--5-phosphoribitylaminouracil + H2O -> 4--1-D-Ribitylamino-5-aminouracil + Phosphate  (cytosol)
   Genes: clt:CM240_0372

2. Fad Pyrophosphatase (rxn33436_c), EC 3.6.1.18, 3.6.1.9
   H2O + FAD -> AMP + FMN + 2 H+  (cytosol)

3. ATP:riboflavin 5'-phosphotransferase (rxn32424_c), EC 2.7.1.26
   Riboflavin + ATP <-> FMN + ADP  (cytosol)
   Genes: gvg:HMPREF0421_20346 or pra:PALO_10240 or sbr:SY1_23010

4. ATP:FMN adenylyltransferase (rxn33129_c), EC 2.7.7.2
   ATP + FMN -> FAD + PPi  (cytosol)
   Genes: gvg:HMPREF0421_20346 or sbr:SY1_23010

5. Fmn Hydrolase (rxn38689_c), EC 3.1.3.-, 3.1.3.102, 3.1.3.2
   H2O + FMN -> Phosphate + H+ + Riboflavin  (cytosol)
   Genes: pra:PALO_10240

Genes: gvg:HMPREF0421_20346, pra:PALO_10240, sbr:SY1_23010, clt:CM240_0372